One subsystem of Staphylococcus_aureus (RamanLab/Metabolic-Modelling-of-the-ISS-Microbiome), a genome-scale metabolic model of Staphylococcus aureus: 31 reactions and 39 genes.
The model file names no subsystems; reactions are grouped by the subsystem or pathway that their identifiers have in BiGG, VMH, KEGG or MetaCyc, so a group may be only a fragment of its pathway.

1. ADNt2r
   H+ [extracellular space] + Adenosine [extracellular space] <-> H+ [cytosol] + Adenosine [cytosol]
   Genes: SAOUHSC_00501
   MetaNetX MNXR95461

2. Urea transport via facilitate diffusion
   Urea [extracellular space] <-> Urea [cytosol]
   Genes: SAOUHSC_02557
   MetaNetX MNXR105156

3. Na+/Proline-L symporter
   L-Proline [extracellular space] + Na+ [extracellular space] <-> L-Proline [cytosol] + Na+ [cytosol]
   Genes: SAOUHSC_02119
   MetaNetX MNXR103197

4. H2Ot5
   H2O [cytosol] -> H2O [extracellular space]
   MetaNetX MNXR98641

5. Na+/glutamate symport
   L-Glutamate [extracellular space] + Na+ [extracellular space] <-> L-Glutamate [cytosol] + Na+ [cytosol]
   Genes: SAOUHSC_02622
   MetaNetX MNXR100285

6. D-gluconate transport via proton symport, reversible
   H+ [extracellular space] + GLCN [extracellular space] <-> H+ [cytosol] + GLCN [cytosol]
   Genes: SAOUHSC_02806
   MetaNetX MNXR100209

7. arginine/ornithine antiporter
   L-Arginine [extracellular space] + Ornithine [cytosol] <-> L-Arginine [cytosol] + Ornithine [extracellular space]
   Genes: SAOUHSC_02967 and SAOUHSC_01130
   MetaNetX MNXR95946

8. choline transport via ABC system
   H2O [cytosol] + ATP [cytosol] + Choline [extracellular space] -> ADP [cytosol] + Phosphate [cytosol] + H+ [cytosol] + Choline [cytosol]
   Genes: SAOUHSC_02744
   MetaNetX MNXR96691

9. Transport of deoxycytidine, extracellular
   H+ [extracellular space] + Deoxycytidine [extracellular space] <-> H+ [cytosol] + Deoxycytidine [cytosol]
   Genes: SAOUHSC_00501
   MetaNetX MNXR97209

10. sucrose transport via PEP:Pyr PTS
   Phosphoenolpyruvate [cytosol] + Sucrose [extracellular space] <-> Pyruvate [cytosol] + 6-Phosphosucrose [cytosol]
   Genes: SAOUHSC_02662 and SAOUHSC_02661 and SAOUHSC_01029
   MetaNetX MNXR104643

11. Galactitol transport via PEP:Pyr PTS
   Phosphoenolpyruvate [cytosol] + Dulcose [extracellular space] <-> Pyruvate [cytosol] + Galactitol 1-phosphate [cytosol]
   Genes: SAOUHSC_00215 and SAOUHSC_00216 and SAOUHSC_00214 and SAOUHSC_01029
   MetaNetX MNXR100018

12. N-Acetyl-D-glucosamine transport via PEP:Pyr PTS
   Phosphoenolpyruvate [cytosol] + N-Acetyl-D-glucosamine [extracellular space] <-> Pyruvate [cytosol] + N-Acetyl-D-glucosamine 6-phosphate [cytosol]
   Genes: SAOUHSC_01836 and SAOUHSC_01029 and SAOUHSC_00235
   MetaNetX MNXR95253

13. arbutin transport via PEP:Pyr PTS
   Phosphoenolpyruvate [cytosol] + Ursin [extracellular space] <-> Pyruvate [cytosol] + Arbutin-6P [cytosol]
   Genes: SAOUHSC_01029
   MetaNetX MNXR95932

14. D-sorbitol transport via PEP:Pyr PTS
   Phosphoenolpyruvate [cytosol] + Sorbitol [extracellular space] <-> Pyruvate [cytosol] + Sorbitol 6-phosphate [cytosol]
   Genes: SAOUHSC_01029
   MetaNetX MNXR104290

15. D-mannose transport via PEP:Pyr PTS
   Phosphoenolpyruvate [cytosol] + D-Mannose [extracellular space] <-> Pyruvate [cytosol] + D-mannose-6-phosphate [cytosol]
   Genes: SAOUHSC_02975 and SAOUHSC_01029
   MetaNetX MNXR138580

16. D-glucose transport via PEP:Pyr PTS
   D-Glucose [extracellular space] + Phosphoenolpyruvate [cytosol] <-> Pyruvate [cytosol] + D-glucose-6-phosphate [cytosol]
   Genes: (SAOUHSC_01430 and SAOUHSC_02848 and SAOUHSC_00155) or (SAOUHSC_01430 and SAOUHSC_02848 and SAOUHSC_01029 and SAOUHSC_00155)
   MetaNetX MNXR100237

17. trehalose transport via PEP:Pyr PTS
   Phosphoenolpyruvate [cytosol] + TRHL [extracellular space] <-> Pyruvate [cytosol] + Trehalose 6-phosphate [cytosol]
   Genes: SAOUHSC_00437 and SAOUHSC_01029
   MetaNetX MNXR104931

18. D-methionine transport via ABC system, EC 7.4.2.j
   H2O [cytosol] + ATP [cytosol] + D-Methionine [extracellular space] -> ADP [cytosol] + Phosphate [cytosol] + H+ [cytosol] + D-Methionine [cytosol]
   Genes: SAOUHSC_00844 and SAOUHSC_00843 and SAOUHSC_00426 and SAOUHSC_00424
   MetaNetX MNXR101472

19. Xanthine ion-coupled transport, EC 2.A.40.-.-
   H+ [extracellular space] + XAN [extracellular space] <-> H+ [cytosol] + XAN [cytosol]
   Genes: SAOUHSC_00373
   MetaNetX MNXR105227

20. ATP phosphohydrolase (disaccharide-importing), EC 3.6.3.18
   H2O [cytosol] + ATP [cytosol] + Amylotriose [extracellular space] -> ADP [cytosol] + Phosphate [cytosol] + H+ [cytosol] + Amylotriose [cytosol]
   Genes: SAOUHSC_00175
   MetaNetX MNXR142139, MNXR138570

21. D-alanine transport via proton symport, EC 2.A.3.1.-
   H+ [extracellular space] + D-Alanine [extracellular space] <-> H+ [cytosol] + D-Alanine [cytosol]
   Genes: (SAOUHSC_01803 and SAOUHSC_02729) or SAOUHSC_01354 or (SAOUHSC_01803 and SAOUHSC_02729)
   MetaNetX MNXR97135

22. Maltose-ABC transport, EC 3.6.3.19, 3.6.3.18
   H2O [cytosol] + ATP [cytosol] + Maltose [extracellular space] -> ADP [cytosol] + Phosphate [cytosol] + H+ [cytosol] + Maltose [cytosol]
   Genes: SAOUHSC_00175

23. Glycine betaine transport via ABC system, EC 3.A.1.12.-
   H2O [cytosol] + ATP [cytosol] + BET [extracellular space] -> ADP [cytosol] + Phosphate [cytosol] + H+ [cytosol] + BET [cytosol]
   Genes: (SAOUHSC_00731 and SAOUHSC_00732) or SAOUHSC_00731
   MetaNetX MNXR100314

24. Glycine betaine transport via proton symport, reversible, EC 2.A.1.6.-
   H+ [extracellular space] + BET [extracellular space] <-> H+ [cytosol] + BET [cytosol]
   Genes: SAOUHSC_02444 and SAOUHSC_01346
   MetaNetX MNXR100315

25. formate transport in via proton symport
   Formate [extracellular space] + H+ [extracellular space] <-> Formate [cytosol] + H+ [cytosol]
   Genes: SAOUHSC_02687 and SAOUHSC_00281
   MetaNetX MNXR99621

26. Crotono-betaine ABC transport
   H2O [cytosol] + ATP [cytosol] + crotonobetaine [extracellular space] -> ADP [cytosol] + Phosphate [cytosol] + H+ [cytosol] + crotonobetaine [cytosol]
   Genes: SAOUHSC_00731 and SAOUHSC_00732
   MetaNetX MNXR138185

27. maltohexaose transport via ABC system
   H2O [cytosol] + ATP [cytosol] + Maltohexaose [extracellular space] -> ADP [cytosol] + Phosphate [cytosol] + H+ [cytosol] + Maltohexaose [cytosol]
   Genes: SAOUHSC_00175
   MetaNetX MNXR138566

28. ATP phosphohydrolase (polar-amino-acid-importing), EC 3.6.3.21, 7.4.2.1
   H2O [cytosol] + ATP [cytosol] + L-Glutamine [extracellular space] -> ADP [cytosol] + Phosphate [cytosol] + L-Glutamine [cytosol] + H+ [cytosol]
   Genes: SAOUHSC_01990
   MetaNetX MNXR100258

29. thiamine transport via ABC system, EC 7.6.2.p
   H2O [cytosol] + ATP [cytosol] + Thiamin [extracellular space] -> ADP [cytosol] + Phosphate [cytosol] + H+ [cytosol] + Thiamin [cytosol]
   Genes: SAOUHSC_01019 and SAOUHSC_01021
   MetaNetX MNXR138862, MNXR104827

30. spermidine transport via ABC system, EC 3.6.3.31
   H2O [cytosol] + ATP [cytosol] + Spermidine [extracellular space] -> H+ [cytosol] + Spermidine [cytosol] + ADP [cytosol] + Phosphate [cytosol]
   MetaNetX MNXR104494

31. Transport of putrescine, extracellular
   H+ [extracellular space] + Putrescine [extracellular space] -> H+ [cytosol] + Putrescine [cytosol]
   MetaNetX MNXR103340

Subsystem: Transport, Inner Membrane